Purine metabolism in an organism or community that the file does not name
Subsystem of S97_minglc_871_04-11-2021 (andreas-wagner-uzh/community-assembly-2022), a genome-scale metabolic model of an organism or community that the file does not name. It holds 12 reactions.
The model file names no subsystems; reactions are grouped by the subsystem or pathway that their identifiers have in BiGG, VMH, KEGG or MetaCyc, so a group may be only a fragment of its pathway.

- ATP + ADP => Phosphate + AppppA in the cytosol. ADP:ATP adenylyltransferase, no gene assigned.
- H2O + imp <=> ribose-5-phosphate + HYXN in the cytosol. 5'-Inosinate phosphoribohydrolase, no gene assigned.
- H2O + O2 + HYXN => H2O2 + xan in the cytosol. Hypoxanthine:oxygen oxidoreductase, no gene assigned.
- H2O + xan => 5-Ureido-4-imidazole carboxylate in the cytosol. rxn01543, no gene assigned.
- Phosphate + xtsn <=> xan + Ribose 1-phosphate in the cytosol. Xanthosine:orthophosphate ribosyltransferase, no gene assigned.
- Phosphate + ins <=> HYXN + Ribose 1-phosphate in the cytosol. inosine:orthophosphate ribosyltransferase, no gene assigned.
- H2O + adn <=> NH3 + ins in the cytosol. Adenosine aminohydrolase, no gene assigned.
- H2O + Acetyl adenylate => AMP + Acetate in the cytosol. 5'-Acetylphosphoadenosine acylhydrolase, no gene assigned.
- Phosphoenolpyruvate + dGDP => Pyruvate + dGTP in the cytosol. dATP:pyruvate O2-phosphotransferase, no gene assigned.
- GTP + GMP => H2O + gp4g in the cytosol. P1,P4-Bis(5'-nucleosyl)-tetraphosphate nucleotidohydrolase, no gene assigned.
- 5aizc <=> CO2 + air in the cytosol. 1-(5-Phospho-D-ribosyl)-5-amino-4-imidazolecarboxylate carboxy-lyase, no gene assigned.
- H2O + Ureidoglycine => NH3 + urdglyc in the cytosol. Ureidoglycine aminohydrolase, no gene assigned.